One subsystem of model_modified (SysBioChalmers/EnzymeConstrained_humanModels), a genome-scale metabolic model of Homo sapiens: 5 reactions and 114 genes.

1. HMR_7624, EC 3.2.2.19
   [protein]-omega-N-(ADP-D-ribosyl)-L-arginine + H2O -> [protein]-L-arginine + ADP-ribose  (cytosol)
   Genes: ADPRH

2. HMR_7626, EC 3.2.2.19
   H2O + N(omega)-(ADP-D-ribosyl)-L-arginine -> ADP-ribose + arginine  (cytosol)
   Genes: ADPRH

3. HMR_7621
   arginine -> [protein]-L-arginine + H+ + H2O  (cytosol)

4. HMR_7617, EC 2.7.10.1, 2.7.10.2, 2.7.12.1, 2.7.12.2
   [protein]-L-tyrosine + ATP -> [protein]-tyrosine-phosphate + ADP  (cytosol)
   Genes: (ERBB2 and EGFR) or (MAP2K2 and MAP2K1) or DYRK4 or FYN or CLK1 or MAP2K3 or STYK1 or TNK2 or MAP2K4 or FGFR2 or FGFR3 or MAP2K7 or FGFR1 or TYRO3 or JAK2 or ABL1 or CSK or TYK2 or MET or TESK1 or TTK or CLK4 or EPHA4 or DYRK2 or EPHB2 or TEC or MAP2K5 or IGF1R or EPHA2 or ABL2 or DYRK3 or FER or DYRK1A or FGFR4 or JAK1 or RYK or LMTK2 or SYK or AXL or SPRYD3 or PBK or ROR2 or PTK2 or PEAK1 or YES1 or CLK2 or CLK3 or ROR1 or SRC or DDR1 or LYN or PRAG1

5. HMR_7618, EC 3.1.3.48
   [protein]-tyrosine-phosphate + H2O -> [protein]-L-tyrosine + Pi  (cytosol)
   Genes: PTPN3 or PTPN21 or PTPN18 or PTPN23 or CDC14A or CDC14B or DUSP12 or SSH1 or PTPN4 or MTMR3 or CDKN3 or CDC25B or DUSP3 or PTPMT1 or DUSP16 or PTPN6 or PTP4A1 or EPM2A or DUSP22 or DNAJC6 or DUSP1 or PTPRB or PTPN12 or STYXL1 or DUSP9 or PTPRE or PTPRA or DUSP5 or SSH2 or PTPRF or DUSP10 or ACP1 or DUSP11 or PTPRG or PTPRJ or PTPN14 or PTPRK or PTPRR or PTPRD or PTPDC1 or EYA3 or CDC25C or DUSP23 or PTPN13 or CDC25A or DUSP7 or DUSP18 or PTPN9 or SSH3 or PTPRM or PTPN2 or PTPN11 or PTP4A2 or DUSP8 or DUSP28 or PTPN1 or CHMP4A or TPTE or DUSP14

Subsystem: Protein modification